Biosynthesis of amino acids - Candidatus Endolissoclinum faulkneri L5
KEGG pathway efk01230
Organism: Candidatus Endolissoclinum faulkneri L5 (Prokaryotes > Bacteria > Alphaproteobacteria > Endolissoclinum)
The steps and any description are KEGG's general ones. This genome's genes are matched to them by orthology.
Class: Pathway map

This map presents a modular architecture of the biosynthesis pathways of twenty amino acids, which may be viewed as consisting of the core part and its extensions. The core part is the KEGG module for conversion of three-carbon compounds from glyceraldehyde-3P to pyruvate, together with the pathways around serine and glycine. This KEGG module is the most conserved one in the KEGG MODULE database and is found in almost all the completely sequenced genomes. The extensions are the pathways containing the reaction modules RM001, RM033, RM032, and RM002 for biosynthesis of branched-chain amino acids (left) and basic amino acids (bottom), and the pathways for biosynthesis of histidine and aromatic amino acids (top right). It is interesting to note that the so-called essential amino acids that cannot be synthesized in human and other organisms generally appear in these extensions. Furthermore, the bottom extension of basic amino acids appears to be most divergent containing multiple pathways for lysine biosynthesis and multiple gene sets for arginine biosynthesis.

## Lysine biosynthesis, succinyl-DAP pathway, aspartate => lysine (module M00016, complete in this genome)
Step 1: L-Aspartate => 4-Phospho-L-aspartate. ATP + L-Aspartate <=> ADP + 4-Phospho-L-aspartate (R00480, EC 2.7.2.4). Catalysed by aspartate kinase: P856_83.
Step 2: 4-Phospho-L-aspartate => L-Aspartate 4-semialdehyde. L-Aspartate 4-semialdehyde + Orthophosphate + NADP+ <=> 4-Phospho-L-aspartate + NADPH + H+ (R02291, EC 1.2.1.11). Catalysed by aspartate-semialdehyde dehydrogenase: asd (P856_40).
Step 3: L-Aspartate 4-semialdehyde => (2S,4S)-4-Hydroxy-2,3,4,5-tetrahydrodipicolinate. L-Aspartate 4-semialdehyde + Pyruvate <=> (2S,4S)-4-Hydroxy-2,3,4,5-tetrahydrodipicolinate + H2O (R10147, EC 4.3.3.7). Catalysed by 4-hydroxy-tetrahydrodipicolinate synthase: dapA (P856_325).
Step 4: (2S,4S)-4-Hydroxy-2,3,4,5-tetrahydrodipicolinate => 2,3,4,5-Tetrahydrodipicolinate. 2,3,4,5-Tetrahydrodipicolinate + NAD+ + H2O <=> (2S,4S)-4-Hydroxy-2,3,4,5-tetrahydrodipicolinate + NADH + H+ (R04198, EC 1.17.1.8). Catalysed by 4-hydroxy-tetrahydrodipicolinate reductase: dapB (P856_252). Alternatively: 2,3,4,5-Tetrahydrodipicolinate + NADP+ + H2O <=> (2S,4S)-4-Hydroxy-2,3,4,5-tetrahydrodipicolinate + NADPH + H+ (R04199, EC 1.17.1.8). Catalysed by 4-hydroxy-tetrahydrodipicolinate reductase: dapB.
Step 5: 2,3,4,5-Tetrahydrodipicolinate => N-Succinyl-2-L-amino-6-oxoheptanedioate. Succinyl-CoA + 2,3,4,5-Tetrahydrodipicolinate + H2O <=> CoA + N-Succinyl-2-L-amino-6-oxoheptanedioate (R04365, EC 2.3.1.117). Catalysed by 2,3,4,5-tetrahydropyridine-2,6-dicarboxylate N-succinyltransferase: dapD (P856_531).
Step 6: N-Succinyl-2-L-amino-6-oxoheptanedioate => N-Succinyl-LL-2,6-diaminoheptanedioate. N-Succinyl-LL-2,6-diaminoheptanedioate + 2-Oxoglutarate <=> N-Succinyl-2-L-amino-6-oxoheptanedioate + L-Glutamate (R04475, EC 2.6.1.17). Catalysed by acetylornithine/N-succinyldiaminopimelate aminotransferase: argD (P856_311).
Step 7: N-Succinyl-LL-2,6-diaminoheptanedioate => LL-2,6-Diaminoheptanedioate. N-Succinyl-LL-2,6-diaminoheptanedioate + H2O <=> Succinate + LL-2,6-Diaminoheptanedioate (R02734, EC 3.5.1.18). Catalysed by succinyl-diaminopimelate desuccinylase: dapE (P856_532).
Step 8: LL-2,6-Diaminoheptanedioate <=> meso-2,6-Diaminoheptanedioate (R02735, EC 5.1.1.7). Catalysed by diaminopimelate epimerase: dapF (P856_218).
Step 9: meso-2,6-Diaminoheptanedioate => L-Lysine. meso-2,6-Diaminoheptanedioate <=> L-Lysine + CO2 (R00451, EC 4.1.1.20). Catalysed by diaminopimelate decarboxylase: lysA (P856_6).

## Ornithine biosynthesis, glutamate => ornithine (module M00028, complete in this genome)
Step 1: L-Glutamate => N-Acetyl-L-glutamate. Acetyl-CoA + L-Glutamate <=> CoA + N-Acetyl-L-glutamate (R00259, EC 2.3.1.1). Catalysed by glutamate N-acetyltransferase / amino-acid N-acetyltransferase: argJ (P856_745).
Step 2: N-Acetyl-L-glutamate => N-Acetyl-L-glutamate 5-phosphate. ATP + N-Acetyl-L-glutamate <=> ADP + N-Acetyl-L-glutamate 5-phosphate (R02649, EC 2.7.2.8). Catalysed by acetylglutamate kinase: argB (P856_222).
Step 3: N-Acetyl-L-glutamate 5-phosphate => N-Acetyl-L-glutamate 5-semialdehyde. N-Acetyl-L-glutamate 5-semialdehyde + Orthophosphate + NADP+ <=> N-Acetyl-L-glutamate 5-phosphate + NADPH + H+ (R03443, EC 1.2.1.38). Catalysed by N-acetyl-gamma-glutamyl-phosphate reductase: argC (P856_421).
Step 4: N-Acetyl-L-glutamate 5-semialdehyde => N-Acetylornithine. N-Acetylornithine + 2-Oxoglutarate <=> N-Acetyl-L-glutamate 5-semialdehyde + L-Glutamate (R02283, EC 2.6.1.11). Catalysed by acetylornithine/N-succinyldiaminopimelate aminotransferase: argD.
Step 5: N-Acetylornithine => L-Ornithine. N-Acetylornithine + L-Glutamate <=> L-Ornithine + N-Acetyl-L-glutamate (R02282, EC 2.3.1.35). Catalysed by glutamate N-acetyltransferase / amino-acid N-acetyltransferase: argJ.

## Pentose phosphate pathway, non-oxidative phase, fructose-6P => ribose-5P (module M00007, complete in this genome)
Step 1: D-Fructose 6-phosphate + D-Glyceraldehyde 3-phosphate <=> D-Erythrose 4-phosphate + D-Xylulose 5-phosphate (R01067, EC 2.2.1.1). Catalysed by transketolase: tkt (P856_718).
Step 2: D-Erythrose 4-phosphate + D-Fructose 6-phosphate <=> Sedoheptulose 7-phosphate + D-Glyceraldehyde 3-phosphate. Sedoheptulose 7-phosphate + D-Glyceraldehyde 3-phosphate <=> D-Erythrose 4-phosphate + D-Fructose 6-phosphate (R08575, EC 2.2.1.2). Catalysed by transaldolase: talC (P856_789).
Step 3: Sedoheptulose 7-phosphate + D-Glyceraldehyde 3-phosphate <=> D-Ribose 5-phosphate + D-Xylulose 5-phosphate (R01641, EC 2.2.1.1). Catalysed by transketolase: tkt.
Step 4: D-Xylulose 5-phosphate <=> D-Ribulose 5-phosphate. D-Ribulose 5-phosphate <=> D-Xylulose 5-phosphate (R01529, EC 5.1.3.1). Catalysed by ribulose-phosphate 3-epimerase: rpe (P856_705).
Step 5: D-Ribulose 5-phosphate <=> D-Ribose 5-phosphate. D-Ribose 5-phosphate <=> D-Ribulose 5-phosphate (R01056, EC 5.3.1.6). Catalysed by ribose 5-phosphate isomerase B: rpiB (P856_478).

## Serine biosynthesis, glycerate-3P => serine (module M00020, complete in this genome)
Step 1: 3-Phospho-D-glycerate <=> 3-Phosphonooxypyruvate. 3-Phospho-D-glycerate + NAD+ <=> 3-Phosphonooxypyruvate + NADH + H+ (R01513, EC 1.1.1.95). Catalysed by D-3-phosphoglycerate dehydrogenase / 2-oxoglutarate reductase: serA (P856_785).
Step 2: 3-Phosphonooxypyruvate <=> O-Phospho-L-serine. O-Phospho-L-serine + 2-Oxoglutarate <=> 3-Phosphonooxypyruvate + L-Glutamate (R04173, EC 2.6.1.52). Catalysed by phosphoserine aminotransferase: P856_199.
Step 3: O-Phospho-L-serine => L-Serine. O-Phospho-L-serine + H2O <=> L-Serine + Orthophosphate (R00582, EC 3.1.3.3). Catalysed by phosphoserine phosphatase: serB (P856_701).

## Citrate cycle, first carbon oxidation, oxaloacetate => 2-oxoglutarate (module M00010, complete in this genome)
Step 1: Oxaloacetate + Acetyl-CoA => Citrate. Citrate + CoA <=> Acetyl-CoA + H2O + Oxaloacetate (R00351, EC 2.3.3.1). Catalysed by citrate synthase: gltA (P856_474).
Step 2: Citrate => Isocitrate. Citrate <=> cis-Aconitate + H2O (R01325, EC 4.2.1.3). Catalysed by aconitate hydratase A / 2-methylisocitrate dehydratase: acnA (P856_280). Then: Isocitrate <=> cis-Aconitate + H2O (R01900, EC 4.2.1.3). Catalysed by aconitate hydratase A / 2-methylisocitrate dehydratase: acnA. Alternatively: Citrate <=> Isocitrate (R01324, EC 4.2.1.3). Catalysed by aconitate hydratase A / 2-methylisocitrate dehydratase: acnA.
Step 3: Isocitrate => 2-Oxoglutarate. Isocitrate + NADP+ <=> Oxalosuccinate + NADPH + H+ (R01899, EC 1.1.1.42). Catalysed by isocitrate dehydrogenase: P856_501. Then: Oxalosuccinate <=> 2-Oxoglutarate + CO2 (R00268, EC 1.1.1.42). Catalysed by isocitrate dehydrogenase: P856_501. Alternatively: Isocitrate + NADP+ <=> 2-Oxoglutarate + CO2 + NADPH + H+ (R00267, EC 1.1.1.42). Catalysed by isocitrate dehydrogenase: P856_501.

## Proline biosynthesis, glutamate => proline (module M00015, complete in this genome)
Step 1: L-Glutamate => L-Glutamyl 5-phosphate. ATP + L-Glutamate <=> ADP + L-Glutamyl 5-phosphate (R00239, EC 2.7.2.11). Catalysed by glutamate 5-kinase: proB (P856_580).
Step 2: L-Glutamyl 5-phosphate => L-Glutamate 5-semialdehyde. L-Glutamate 5-semialdehyde + Orthophosphate + NADP+ <=> L-Glutamyl 5-phosphate + NADPH + H+ (R03313, EC 1.2.1.41). Catalysed by glutamate-5-semialdehyde dehydrogenase: proA (P856_579).
Step 3: L-Glutamate 5-semialdehyde => (S)-1-Pyrroline-5-carboxylate. L-Glutamate 5-semialdehyde <=> (S)-1-Pyrroline-5-carboxylate + H2O (R03314). Non-enzymatic.
Step 4: (S)-1-Pyrroline-5-carboxylate => L-Proline. L-Proline + NADP+ <=> (S)-1-Pyrroline-5-carboxylate + NADPH + H+ (R01251, EC 1.5.1.2). Catalysed by pyrroline-5-carboxylate reductase: proC (P856_26).

## Arginine biosynthesis, ornithine => arginine (module M00844, complete in this genome)
Step 1: Carbamoyl phosphate + L-Ornithine => L-Citrulline. Carbamoyl phosphate + L-Ornithine <=> Orthophosphate + L-Citrulline (R01398, EC 2.1.3.3). Catalysed by ornithine carbamoyltransferase: argF (P856_312).
Step 2: L-Citrulline + L-Aspartate => N-(L-Arginino)succinate. ATP + L-Citrulline + L-Aspartate <=> AMP + Diphosphate + N-(L-Arginino)succinate (R01954, EC 6.3.4.5). Catalysed by argininosuccinate synthase: argG (P856_382).
Step 3: N-(L-Arginino)succinate => L-Arginine + Fumarate. N-(L-Arginino)succinate <=> Fumarate + L-Arginine (R01086, EC 4.3.2.1). Catalysed by argininosuccinate lyase: argH (P856_363).

## Histidine biosynthesis, PRPP => histidine (module M00026, partly present)
Step 1: 5-Phospho-alpha-D-ribose 1-diphosphate => 1-(5-Phospho-D-ribosyl)-ATP. 1-(5-Phospho-D-ribosyl)-ATP + Diphosphate <=> ATP + 5-Phospho-alpha-D-ribose 1-diphosphate (R01071, EC 2.4.2.17). Catalysed by ATP phosphoribosyltransferase: hisG (P856_194); ATP phosphoribosyltransferase regulatory subunit: hisZ (P856_90).
Step 2: 1-(5-Phospho-D-ribosyl)-ATP => Phosphoribosyl-AMP. 1-(5-Phospho-D-ribosyl)-ATP + H2O <=> Phosphoribosyl-AMP + Diphosphate (R04035, EC 3.6.1.31). Catalysed by phosphoribosyl-ATP pyrophosphohydrolase: P856_110.
Step 3: Phosphoribosyl-AMP => 5-(5-Phospho-D-ribosylaminoformimino)-1-(5-phosphoribosyl)-imidazole-4-carboxamide. Phosphoribosyl-AMP + H2O <=> 5-(5-Phospho-D-ribosylaminoformimino)-1-(5-phosphoribosyl)-imidazole-4-carboxamide (R04037, EC 3.5.4.19). Catalysed by phosphoribosyl-AMP cyclohydrolase: P856_172.
Step 4: 5-(5-Phospho-D-ribosylaminoformimino)-1-(5-phosphoribosyl)-imidazole-4-carboxamide <=> N-(5'-Phospho-D-1'-ribulosylformimino)-5-amino-1-(5''-phospho-D-ribosyl)-4-imidazolecarboxamide (R04640, EC 5.3.1.16). Catalysed by phosphoribosylformimino-5-aminoimidazole carboxamide ribotide isomerase: hisA (P856_108).
Step 5: N-(5'-Phospho-D-1'-ribulosylformimino)-5-amino-1-(5''-phospho-D-ribosyl)-4-imidazolecarboxamide => D-erythro-1-(Imidazol-4-yl)glycerol 3-phosphate. N-(5'-Phospho-D-1'-ribulosylformimino)-5-amino-1-(5''-phospho-D-ribosyl)-4-imidazolecarboxamide + L-Glutamine <=> D-erythro-1-(Imidazol-4-yl)glycerol 3-phosphate + 1-(5'-Phosphoribosyl)-5-amino-4-imidazolecarboxamide + L-Glutamate (R04558, EC 4.3.2.10). Catalysed by imidazole glycerol-phosphate synthase subunit HisF: hisF (P856_109); imidazole glycerol-phosphate synthase subunit HisH: hisH (P856_20).
Step 6: D-erythro-1-(Imidazol-4-yl)glycerol 3-phosphate => 3-(Imidazol-4-yl)-2-oxopropyl phosphate. D-erythro-1-(Imidazol-4-yl)glycerol 3-phosphate <=> 3-(Imidazol-4-yl)-2-oxopropyl phosphate + H2O (R03457, EC 4.2.1.19). Catalysed by imidazoleglycerol-phosphate dehydratase: hisB (P856_19).
Step 7: 3-(Imidazol-4-yl)-2-oxopropyl phosphate => L-Histidinol phosphate. L-Histidinol phosphate + 2-Oxoglutarate <=> 3-(Imidazol-4-yl)-2-oxopropyl phosphate + L-Glutamate (R03243, EC 2.6.1.9). Catalysed by histidinol-phosphate aminotransferase: hisC (P856_420).
Step 8: L-Histidinol phosphate => L-Histidinol. Reaction R03013. No gene is listed for this step.
Step 9: L-Histidinol => L-Histidinal. L-Histidinol + NAD+ <=> L-Histidinal + NADH + H+ (R03012, EC 1.1.1.23). Catalysed by histidinol dehydrogenase: hisD (P856_195).
Step 10: L-Histidinal => L-Histidine. L-Histidinal + H2O + NAD+ <=> L-Histidine + NADH + H+ (R01163, EC 1.1.1.23). Catalysed by histidinol dehydrogenase: hisD.

## Methionine biosynthesis, aspartate => homoserine => methionine (module M00017, partly present)
Step 1: L-Aspartate => 4-Phospho-L-aspartate. Reaction R00480 (P856_83), as in step 1 of module M00016.
Step 2: 4-Phospho-L-aspartate => L-Aspartate 4-semialdehyde. Reaction R02291 (asd), as in step 2 of module M00016.
Step 3: L-Aspartate 4-semialdehyde => L-Homoserine. L-Homoserine + NAD+ <=> L-Aspartate 4-semialdehyde + NADH + H+ (R01773, EC 1.1.1.3). Catalysed by homoserine dehydrogenase: hom (P856_682). Alternatively: L-Homoserine + NADP+ <=> L-Aspartate 4-semialdehyde + NADPH + H+ (R01775, EC 1.1.1.3). Catalysed by homoserine dehydrogenase: hom.
Step 4: L-Homoserine => O-Succinyl-L-homoserine. Succinyl-CoA + L-Homoserine <=> CoA + O-Succinyl-L-homoserine (R01777, EC 2.3.1.46). Catalysed by homoserine O-succinyltransferase/O-acetyltransferase: metA (P856_568).
Step 5: O-Succinyl-L-homoserine => L-Cystathionine. Reaction R03260. No gene is listed for this step.
Step 6: From the product of step 3: L-Homoserine => O-Phospho-L-homoserine. Reaction R01771. No gene is listed for this step.
Step 7: O-Phospho-L-homoserine => L-Cystathionine. Reaction R13363. No gene is listed for this step.
Step 8: L-Cystathionine => L-Homocysteine. Reaction R01286. No gene is listed for this step.
Step 9: L-Homocysteine => L-Methionine. 5-Methyltetrahydrofolate + L-Homocysteine <=> Tetrahydrofolate + L-Methionine (R00946, EC 2.1.1.13). Catalysed by 5-methyltetrahydrofolate--homocysteine methyltransferase: metH (P856_183).

## Glycolysis, core module involving three-carbon compounds (module M00002, partly present)
Step 1: Glycerone phosphate <=> D-Glyceraldehyde 3-phosphate. D-Glyceraldehyde 3-phosphate <=> Glycerone phosphate (R01015, EC 5.3.1.1). Catalysed by triosephosphate isomerase (TIM): tpiA (P856_358).
Step 2: D-Glyceraldehyde 3-phosphate <=> 3-Phospho-D-glyceroyl phosphate. D-Glyceraldehyde 3-phosphate + Orthophosphate + NAD+ <=> 3-Phospho-D-glyceroyl phosphate + NADH + H+ (R01061, EC 1.2.1.12). Catalysed by glyceraldehyde 3-phosphate dehydrogenase (phosphorylating): gap (P856_770).
Step 3: 3-Phospho-D-glyceroyl phosphate <=> 3-Phospho-D-glycerate. ATP + 3-Phospho-D-glycerate <=> ADP + 3-Phospho-D-glyceroyl phosphate (R01512, EC 2.7.2.3). Catalysed by phosphoglycerate kinase: pgk (P856_820).
Step 4: 3-Phospho-D-glycerate <=> 2-Phospho-D-glycerate. 2-Phospho-D-glycerate <=> 3-Phospho-D-glycerate (R01518, EC 5.4.2.12). Catalysed by 2,3-bisphosphoglycerate-independent phosphoglycerate mutase: gpmI (P856_400).
Step 5: 2-Phospho-D-glycerate <=> Phosphoenolpyruvate. 2-Phospho-D-glycerate <=> Phosphoenolpyruvate + H2O (R00658, EC 4.2.1.11). Catalysed by enolase 1/2/3: eno (P856_362).
Step 6: Phosphoenolpyruvate => Pyruvate. Reaction R00200. No gene is listed for this step.

## Further reactions
  Shikimate 3-phosphate => 5-O-(1-Carboxyvinyl)-3-phosphoshikimate. Phosphoenolpyruvate + Shikimate 3-phosphate <=> Orthophosphate + 5-O-(1-Carboxyvinyl)-3-phosphoshikimate (R03460, EC 2.5.1.19). Catalysed by 3-phosphoshikimate 1-carboxyvinyltransferase: aroA (P856_753).
  L-Methionine => S-Adenosyl-L-methionine. Orthophosphate + Diphosphate + S-Adenosyl-L-methionine <=> ATP + L-Methionine + H2O (R00177, EC 2.5.1.6). Catalysed by S-adenosylmethionine synthetase: metK (P856_51).
  D-Fructose 1,6-bisphosphate <=> D-Glyceraldehyde 3-phosphate. D-Fructose 1,6-bisphosphate <=> Glycerone phosphate + D-Glyceraldehyde 3-phosphate (R01068, EC 4.1.2.13). Catalysed by fructose-bisphosphate aldolase, class I: fbaB (P856_769).
  Phenylpyruvate => L-Phenylalanine. L-Phenylalanine + 2-Oxoglutarate <=> Phenylpyruvate + L-Glutamate (R00694, EC 2.6.1.1, 2.6.1.9). Catalysed by aspartate aminotransferase: aspB (P856_723); histidinol-phosphate aminotransferase: hisC.
  3-(4-Hydroxyphenyl)pyruvate => L-Tyrosine. L-Tyrosine + 2-Oxoglutarate <=> 3-(4-Hydroxyphenyl)pyruvate + L-Glutamate (R00734, EC 2.6.1.1, 2.6.1.9). Catalysed by aspartate aminotransferase: aspB; histidinol-phosphate aminotransferase: hisC.
  D-Ribose 5-phosphate => 5-Phospho-alpha-D-ribose 1-diphosphate. ATP + D-Ribose 5-phosphate <=> AMP + 5-Phospho-alpha-D-ribose 1-diphosphate (R01049, EC 2.7.6.1). Catalysed by ribose-phosphate pyrophosphokinase: prs (P856_25).
  L-Aspartate <=> Oxaloacetate. L-Aspartate + 2-Oxoglutarate <=> Oxaloacetate + L-Glutamate (R00355, EC 2.6.1.1). Catalysed by aspartate aminotransferase: aspB.
  L-Glutamate => L-Glutamine. ATP + L-Glutamate + Ammonia <=> ADP + Orthophosphate + L-Glutamine (R00253, EC 6.3.1.2). Catalysed by glutamine synthetase: glnA (P856_446), glnA (P856_678).
  Glycine <=> L-Serine. 5,10-Methylenetetrahydrofolate + Glycine + H2O <=> Tetrahydrofolate + L-Serine (R00945, EC 2.1.2.1). Catalysed by glycine hydroxymethyltransferase: glyA (P856_479).
  (S)-1-Pyrroline-5-carboxylate => L-Proline. L-Proline + NAD+ <=> (S)-1-Pyrroline-5-carboxylate + NADH + H+ (R01248, EC 1.5.1.2). Catalysed by pyrroline-5-carboxylate reductase: proC.
  L-Histidinol => L-Histidine. L-Histidinol + 2 NAD+ + H2O <=> L-Histidine + 2 NADH + 2 H+ (R01158, EC 1.1.1.23). Catalysed by histidinol dehydrogenase: hisD.

## Modules complete in this genome
  Serine biosynthesis, glycerate-3P => serine (M00020)
  Ornithine biosynthesis, glutamate => ornithine (M00028)
  Citrate cycle, first carbon oxidation, oxaloacetate => 2-oxoglutarate (M00010)
  PRPP biosynthesis, ribose-5P => PRPP (M00005)
  Pentose phosphate pathway, non-oxidative phase, fructose-6P => ribose-5P (M00007)
  Proline biosynthesis, glutamate => proline (M00015)
  Lysine biosynthesis, succinyl-DAP pathway, aspartate => lysine (M00016)
  Arginine biosynthesis, ornithine => arginine (M00844)
